Lactobacillus plantarum strain RI-515 (Tjmoutinho/Lactobacillus): One carbon pool by folate
Organism: Lactiplantibacillus plantarum
11 reactions and 7 genes.
The model file names no subsystems; reactions are grouped by the subsystem or pathway that their identifiers have in BiGG, VMH, KEGG or MetaCyc, so a group may be only a fragment of its pathway.

1. 5-methyltetrahydrofolate:NADP+ oxidoreductase, EC 1.5.1.20
   NADP + 5-Methyltetrahydrofolate ⇌ NADPH + H+ + 5-10-Methylenetetrahydrofolate  (cytosol)
   Genes: 1590_._376_._peg_._192

2. 5,10-methylenetetrahydrofolate:NADP+ oxidoreductase, EC 1.5.1.5
   NADP + 5-10-Methylenetetrahydrofolate ⇌ NADPH + 5-10-Methenyltetrahydrofolate  (cytosol)
   Genes: 1590_._376_._peg_._128 and 1590_._376_._peg_._128

3. 5,10-Methenyltetrahydrofolate 5-hydrolase(decyclizing), EC 3.5.4.9
   H2O + 5-10-Methenyltetrahydrofolate ⇌ H+ + 10-Formyltetrahydrofolate  (cytosol)
   Genes: 1590_._376_._peg_._2274 or (1590_._376_._peg_._128 and 1590_._376_._peg_._128)

4. Formate:tetrahydrofolate ligase (ADP-forming), EC 6.3.4.3
   ATP + Formate + Tetrahydrofolate ⇌ ADP + Phosphate + 10-Formyltetrahydrofolate  (cytosol)
   Genes: 1590_._376_._peg_._2274

5. rxn03005, EC 2.1.2.2
   2 H+ + Tetrahydrofolate + N-Formyl-GAR ⇌ H2O + 5-10-Methenyltetrahydrofolate + GAR  (cytosol)
   Genes: 1590_._376_._peg_._617

6. S-Aminomethyldihydrolipoylprotein:(6S)-tetrahydrofolate aminomethyltransferase (ammonia-forming), EC 2.1.2.10
   H2O + 5-10-Methenyltetrahydrofolate ⇌ H+ + 5-Formyltetrahydrofolate  (cytosol)
   Genes: 1590_._376_._peg_._617

7. 5-Formyltetrahydrofolate:L-glutamate N-formiminotransferase, EC 2.1.2.5
   L-Glutamate + 5-Formyltetrahydrofolate ⇌ H+ + Tetrahydrofolate + N-Formyl-L-glutamate  (cytosol)
   Genes: 1590_._376_._peg_._112

8. 5,6,7,8-Tetrahydrofolate:NADP+ oxidoreductase, EC 1.5.1.3
   NADP + Tetrahydrofolate ⇌ NADPH + H+ + Dihydrofolate  (cytosol)
   Genes: 1590_._376_._peg_._2350

9. Dihydrofolate:NADP+ oxidoreductase, EC 1.5.1.3
   NADP + Dihydrofolate ⇌ NADPH + H+ + Folate  (cytosol)
   Genes: 1590_._376_._peg_._2350

10. 5-Formyltetrahydrofolate cyclo-ligase (ADP-forming), EC 6.3.3.2
   ATP + 5-Formyltetrahydrofolate → ADP + Phosphate + 5-10-Methenyltetrahydrofolate  (cytosol)
   Genes: 1590_._376_._peg_._2788

11. 5-methyltetrahydrofolate:NAD+ oxidoreductase, EC 1.5.1.20
   NAD + 5-Methyltetrahydrofolate ⇌ NADH + H+ + 5-10-Methylenetetrahydrofolate  (cytosol)
   Genes: 1590_._376_._peg_._192